Cardiolipin Biosynthesis CL(a-15:0/18:0/19:0/20:0) (SMP0239759)

Organism: Homo sapiens
Category: Metabolite Pathway / Metabolic

Description:
Cardiolipin (CL) is an important component of the inner mitochondrial membrane where it constitutes about 20% of the total lipid composition. It is essential for the optimal function of numerous enzymes that are involved in mitochondrial energy metabolism (Wikipedia). Cardiolipin biosynthesis occurs mainly in the mitochondria, but there also exists an alternative synthesis route for CDP-diacylglycerol that takes place in the endoplasmic reticulum. This second route may supplement this pathway. All membrane-localized enzymes are coloured dark green in the image. First, dihydroxyacetone phosphate (or glycerone phosphate) from glycolysis is used by the cytosolic enzyme glycerol-3-phosphate dehydrogenase [NAD(+)] to synthesize sn-glycerol 3-phosphate. Second, the mitochondrial outer membrane enzyme glycerol-3-phosphate acyltransferase esterifies an acyl-group to the sn-1 position of sn-glycerol 3-phosphate to form 1-acyl-sn-glycerol 3-phosphate (lysophosphatidic acid or LPA). Third, the enzyme 1-acyl-sn-glycerol-3-phosphate acyltransferase converts LPA into phosphatidic acid (PA or 1,2-diacyl-sn-glycerol 3-phosphate) by esterifying an acyl-group to the sn-2 position of the glycerol backbone. PA is then transferred to the inner mitochondrial membrane to continue cardiolipin synthesis. Fourth, magnesium-dependent phosphatidate cytidylyltransferase catalyzes the conversion of PA into CDP-diacylglycerol. Fifth, CDP-diacylglycerol--glycerol-3-phosphate 3-phosphatidyltransferase synthesizes phosphatidylglycerophosphate (PGP). Sixth, phosphatidylglycerophosphatase and protein-tyrosine phosphatase dephosphorylates PGP to form phosphatidylglycerol (PG). Last, cardiolipin synthase catalyzes the synthesis of cardiolipin by transferring a phosphatidyl group from a second CDP-diacylglycerol to PG. It requires a divalent metal cation cofactor.

Proteins:
Glycerol-3-phosphate dehydrogenase [NAD(+)], cytoplasmic (GPD1, P21695); 1-Acyl-sn-glycerol-3-phosphate acyltransferase epsilon (AGPAT5, Q9NUQ2); Phosphatidate cytidylyltransferase 2 (CDS2, O95674); CDP-diacylglycerol--glycerol-3-phosphate 3-phosphatidyltransferase, mitochondrial (PGS1, Q32NB8); Phosphatidylglycerophosphatase and protein-tyrosine phosphatase 1 (PTPMT1, Q8WUK0); Cardiolipin synthase (CRLS1, Q9UJA2); Glycerol-3-phosphate acyltransferase

Genes in the diagram:
GPAM

Metabolites:
Anteisopentadecanoyl-CoA; Coenzyme A; Cytidine monophosphate; Cytidine triphosphate; Dihydroxyacetone phosphate; Glycerol 3-phosphate; Hydrogen Ion; NAD; NADH; PG(16:0/16:0); Phosphate; Pyrophosphate; Stearoyl-CoA; Water

Reactions among these elements:
1. Dihydroxyacetone phosphate + NADH => Glycerol 3-phosphate + NAD; catalysed by Glycerol-3-phosphate dehydrogenase [NAD(+)], cytoplasmic (GPD1)

References:
PMID 16678169, PMID 21173190, PMID 22409430, PMID 16460752, PMID 24549054, PMID 7772607, PMID 14702039, PMID 17974005